adenosylcobinamide-GDP biosynthesis from cobyrinate a,c-diamide in an organism or community that the file does not name
Subsystem of filtered-Reactions.tbl (DriesClose/Validation-PaRMMoSaHN), a genome-scale metabolic model of an organism or community that the file does not name. It holds 3 reactions and 2 genes.

- 4 H2O + 4 ATP + 4 L-Glutamine + Adenosyl cobyrinate diamide → 4 H+ + 4 ADP + 4 Phosphate + 4 L-Glutamate + Adenosylcobyric acid in the cytosol. adenosylcobyric acid synthase (glutamine-hydrolysing) (EC 6.3.5.10), encoded by NOEMGP_03110.
- ATP + Adenosylcobyric acid + (R)-1-Aminopropan-2-yl phosphate → H+ + ADP + Phosphate + Adenosyl cobinamide phosphate in the cytosol. adenosylcobyric acid:(R)-1-aminopropan-2-yl phosphate ligase (EC 6.3.1.10), encoded by NOEMGP_03120. KEGG R06529; MetaNetX MNXR95439.
- ATP + Adenosylcobyric acid + 1-Aminopropan-2-ol → H+ + ADP + Phosphate + Adenosyl cobinamide in the cytosol. adenosylcobyric acid:(R)-1-aminopropan-2-ol ligase (ADP-forming) (EC 6.3.1.10), encoded by NOEMGP_03120. KEGG R07302; MetaNetX MNXR95438.

Genes: NOEMGP_03110, NOEMGP_03120